One subsystem of SRR9220490.asm1 (Gibbons-Lab/2021_microbiome_course_data), a genome-scale metabolic model of an organism or community that the file does not name: 3 reactions and 3 genes.
The model file names no subsystems; reactions are grouped by the subsystem or pathway that their identifiers have in BiGG, VMH, KEGG or MetaCyc, so a group may be only a fragment of its pathway.

1. Myo-inositol 1-phosphatase
   H2O + 1D-myo-Inositol 1-phosphate → Myo-Inositol + Phosphate  (cytosol)
   Genes: k141_97_257

2. UDP-N-acetylglucosamine diphosphorylase
   N-Acetyl-D-glucosamine 1-phosphate + UTP + H+ → Diphosphate + UDP-N-acetyl-D-glucosamine  (cytosol)
   Genes: k141_104_69

3. UDP-N-acetylglucosamine 1-carboxyvinyltransferase
   Phosphoenolpyruvate + UDP-N-acetyl-D-glucosamine → Phosphate + UDP-N-acetyl-3-O-(1-carboxyvinyl)-D-glucosamine  (cytosol)
   Genes: k141_154_215

Subsystem: Cell Wall/Membrane/Envelope Metabolism